A KEGG organism pathway
Organism: Methanosarcina mazei Go1 (Prokaryotes > Archaea > Methanobacteriota > Methanosarcina)
The steps and any description are KEGG's general ones. This genome's genes are matched to them by orthology.

## Reaction sequence 1
1. D-Fructose 6-phosphate => D-Glucosamine 6-phosphate. L-Glutamine + D-Fructose 6-phosphate <=> L-Glutamate + D-Glucosamine 6-phosphate (R00768, EC 2.6.1.16). Catalysed by glutamine---fructose-6-phosphate transaminase (isomerizing): MM_0300.
2. D-Glucosamine 6-phosphate <=> alpha-D-Glucosamine 1-phosphate. alpha-D-Glucosamine 1-phosphate <=> D-Glucosamine 6-phosphate (R02060, EC 5.4.2.10). Catalysed by phosphoglucosamine mutase: MM_0301.
3. alpha-D-Glucosamine 1-phosphate => N-Acetyl-alpha-D-glucosamine 1-phosphate. Acetyl-CoA + alpha-D-Glucosamine 1-phosphate <=> CoA + N-Acetyl-alpha-D-glucosamine 1-phosphate (R05332, EC 2.3.1.157). Catalysed by UDP-N-acetylglucosamine diphosphorylase / glucose-1-phosphate thymidylyltransferase / UDP-N-acetylgalactosamine diphosphorylase / glucosamine-1-phosphate N-acetyltransferase / galactosamine-1-phosphate N-acetyltransferase: MM_0302.
4. N-Acetyl-alpha-D-glucosamine 1-phosphate => UDP-N-acetyl-alpha-D-glucosamine. UTP + N-Acetyl-alpha-D-glucosamine 1-phosphate <=> Diphosphate + UDP-N-acetyl-alpha-D-glucosamine (R00416, EC 2.7.7.23). Catalysed by UDP-N-acetylglucosamine diphosphorylase / glucose-1-phosphate thymidylyltransferase / UDP-N-acetylgalactosamine diphosphorylase / glucosamine-1-phosphate N-acetyltransferase / galactosamine-1-phosphate N-acetyltransferase: MM_0302.

## Reaction sequence 2
1. D-Fructose 6-phosphate <=> D-Mannose 6-phosphate. D-Mannose 6-phosphate <=> D-Fructose 6-phosphate (R00772, EC 5.3.1.8). Catalysed by mannose-1-phosphate guanylyltransferase / mannose-6-phosphate isomerase: MM_0660.
2. D-Mannose 6-phosphate <=> D-Mannose 1-phosphate (R01818, EC 5.4.2.8). Catalysed by phosphomannomutase / phosphoglucomutase: MM_1521.
3. D-Mannose 1-phosphate <=> GDP-mannose. GTP + D-Mannose 1-phosphate <=> Diphosphate + GDP-mannose (R00885, EC 2.7.7.13). Catalysed by mannose-1-phosphate guanylyltransferase: MM_0378; mannose-1-phosphate guanylyltransferase / mannose-6-phosphate isomerase: MM_0660.

## Reaction sequence 3 (genes listed for only part of it)
1. D-Fructose 6-phosphate => D-Glucosamine 6-phosphate. Reaction R00768 (MM_0300), as in step 1 of reaction sequence 1.
2. D-Glucosamine 6-phosphate <=> D-Galactosamine 6-phosphate. Reaction R12220. No gene is listed for this step.
3. D-Galactosamine 6-phosphate <=> alpha-D-Galactosamine 1-phosphate. Reaction R12221. No gene is listed for this step.
4. alpha-D-Galactosamine 1-phosphate => N-Acetyl-alpha-D-galactosamine 1-phosphate. Acetyl-CoA + alpha-D-Galactosamine 1-phosphate <=> CoA + N-Acetyl-alpha-D-galactosamine 1-phosphate (R12242, EC 2.3.1.276). Catalysed by UDP-N-acetylglucosamine diphosphorylase / glucose-1-phosphate thymidylyltransferase / UDP-N-acetylgalactosamine diphosphorylase / glucosamine-1-phosphate N-acetyltransferase / galactosamine-1-phosphate N-acetyltransferase: MM_0302.
5. N-Acetyl-alpha-D-galactosamine 1-phosphate <=> UDP-N-acetyl-D-galactosamine. UTP + N-Acetyl-alpha-D-galactosamine 1-phosphate <=> Diphosphate + UDP-N-acetyl-D-galactosamine (R10183, EC 2.7.7.83). Catalysed by UDP-N-acetylglucosamine diphosphorylase / glucose-1-phosphate thymidylyltransferase / UDP-N-acetylgalactosamine diphosphorylase / glucosamine-1-phosphate N-acetyltransferase / galactosamine-1-phosphate N-acetyltransferase: MM_0302.

## Reaction sequence 4 (genes listed for only part of it)
1. alpha-D-Glucose => alpha-D-Glucose 6-phosphate. Reaction R01786 or R02189. No gene is listed for this step.
2. alpha-D-Glucose 6-phosphate <=> D-Glucose 1-phosphate. D-Glucose 1-phosphate <=> alpha-D-Glucose 6-phosphate (R00959, EC 5.4.2.2). Catalysed by phosphomannomutase / phosphoglucomutase: MM_1521.
3. D-Glucose 1-phosphate <=> UDP-glucose. UTP + D-Glucose 1-phosphate <=> Diphosphate + UDP-glucose (R00289, EC 2.7.7.9). Catalysed by UTP--glucose-1-phosphate uridylyltransferase: MM_1133.

## Further reactions
  UDP-glucose => UDP-glucuronate. UDP-glucose + H2O + 2 NAD+ <=> UDP-glucuronate + 2 NADH + 2 H+ (R00286, EC 1.1.1.22). Catalysed by UDPglucose 6-dehydrogenase: MM_1132.
  alpha-D-Galactose 1-phosphate <=> UDP-alpha-D-galactose. UDP-glucose + alpha-D-Galactose 1-phosphate <=> D-Glucose 1-phosphate + UDP-alpha-D-galactose (R00955, EC 2.7.7.12). Catalysed by UDPglucose--hexose-1-phosphate uridylyltransferase: MM_0586.
  UDP-glucose <=> UDP-alpha-D-galactose (R00291, EC 5.1.3.2). Catalysed by UDP-glucose 4-epimerase: MM_1134.
  UDP-N-acetyl-alpha-D-glucosamine <=> UDP-N-acetyl-D-mannosamine (R00420, EC 5.1.3.14). Catalysed by UDP-N-acetylglucosamine 2-epimerase (non-hydrolysing): MM_1170.
  alpha-D-Glucose 6-phosphate <=> beta-D-Fructose 6-phosphate (R02740, EC 5.3.1.9). Catalysed by glucose-6-phosphate isomerase, archaeal: MM_1968.
  alpha-D-Glucose 6-phosphate <=> D-Fructose 6-phosphate (R13199, EC 5.3.1.9). Catalysed by glucose-6-phosphate isomerase, archaeal: MM_1968.
  D-Glucose 1-phosphate => dTDP-glucose. dTTP + D-Glucose 1-phosphate <=> Diphosphate + dTDP-glucose (R02328, EC 2.7.7.24). Catalysed by UDP-N-acetylglucosamine diphosphorylase / glucose-1-phosphate thymidylyltransferase / UDP-N-acetylgalactosamine diphosphorylase / glucosamine-1-phosphate N-acetyltransferase / galactosamine-1-phosphate N-acetyltransferase: MM_0302.
  GDP-L-fucose <=> GDP-4-dehydro-6-deoxy-D-mannose. GDP-L-fucose + NADP+ <=> GDP-4-dehydro-6-deoxy-D-mannose + NADPH + H+ (R05692, EC 1.1.1.271). Catalysed by GDP-L-fucose synthase: MM_0658.
  D-Fructose => D-Fructose 6-phosphate. ATP + D-Fructose <=> ADP + D-Fructose 6-phosphate (R00760, EC 2.7.1.4). Catalysed by fructokinase: MM_3131.

## Other genes on the map
  MM_1172: UDP-N-acetyl-D-mannosamine 6-dehydrogenase [K02472; EC 1.1.1.336]
  MM_1154: NDP-N-acetyl-D-galactosaminuronic acid dehydrogenase [K02472; EC 1.1.1.336]
  MM_0659: GDP-mannose 4,6 dehydratase [K01711; EC 4.2.1.47]

## Compounds on the reference map, across all species
UDP-glucose; D-Glucose; UDP-N-acetyl-alpha-D-glucosamine; UDP-alpha-D-galactose; D-Fructose 6-phosphate; D-Fructose; GDP-mannose; D-Glucose 1-phosphate; CMP-N-acetylneuraminate; N-Acetyl-D-glucosamine; D-Mannose; UDP-glucuronate; D-Xylose; UDP-D-xylose; D-Glucuronate; UDP-N-acetyl-D-galactosamine; D-Arabinose; L-Arabinose; alpha-D-Glucose; N-Acetylneuraminate; D-Mannose 6-phosphate; GDP-L-fucose; D-Glucosamine; D-Galacturonate; D-Glucosamine 6-phosphate; N-Acetyl-D-glucosamine 6-phosphate; GDP-glucose; alpha-D-Galactose 1-phosphate; Chitin; ADP-glucose; CDP-glucose; UDP-D-galacturonate; D-Mannose 1-phosphate; N-Acetyl-D-mannosamine; alpha-D-Glucose 6-phosphate; Pectin; Chitosan; UDP-L-arabinose; GDP-D-mannuronate; alpha-D-Galactose; Ferricytochrome b5; Ferrocytochrome b5; L-Fucose; UDP-N-acetylmuramate; N-Acetyl-D-galactosamine; UDP-N-acetyl-D-mannosamine; CDP-4-dehydro-6-deoxy-D-glucose; GDP-4-dehydro-6-deoxy-D-mannose; UDP-apiose; Chitobiose; CDP-abequose; UDP-L-rhamnose; GDP-L-galactose; 1,4-beta-D-Xylan; Arabinan; N-Acetylmuramate; GDP-6-deoxy-D-talose; L-Fucose 1-phosphate; GDP-6-deoxy-D-mannose; N-Glycoloyl-neuraminate; CDP-3,6-dideoxy-D-glucose; CDP-3,6-dideoxy-D-mannose; CMP-N-glycoloylneuraminate; UDP-alpha-D-galactofuranose; beta-L-Arabinose 1-phosphate; 1-Phospho-alpha-D-galacturonate; UDP-4-dehydro-6-deoxy-D-glucose; N-Acetyl-D-mannosamine 6-phosphate; CDP-4-dehydro-3,6-dideoxy-D-glucose; N-Acetyl-alpha-D-glucosamine 1-phosphate; UDP-N-acetyl-2-amino-2-deoxy-D-glucuronate; UDP-2-acetamido-4-dehydro-2,6-dideoxyglucose; UDP-2-acetamido-4-amino-2,4,6-trideoxy-alpha-D-glucose; UDP-N-acetyl-3-(1-carboxyvinyl)-D-glucosamine; D-Glucuronate 1-phosphate; D-Glucosaminide; alpha-D-Glucosamine 1-phosphate; UDP-N-acetyl-D-mannosaminouronate; N-Acetylneuraminate 9-phosphate; D-Galactosamine 6-phosphate; UDP-6-sulfoquinovose; UDP-N-acetyl-D-galactosaminuronic acid; GDP-L-gulose; UDP-L-Ara4N; UDP-L-Ara4FN; UDP-L-Ara4O; Undecaprenyl phosphate alpha-L-Ara4FN; Undecaprenyl phosphate alpha-L-Ara4N; alpha-D-Arabinopyranose 1-phosphate; N-Acetylmuramic acid 6-phosphate; GDP-D-arabinopyranose; CDP-4-dehydro-3,6-dideoxy-D-glucose epimer; CDP-ascarylose; UDP-4-keto-rhamnose; N-Acetyl-alpha-D-galactosamine 1-phosphate; UDP-L-arabinofuranose; UDP-2,3-diacetamido-2,3-dideoxy-alpha-D-glucuronate; UDP-2,3-diacetamido-2,3-dideoxy-alpha-D-mannuronate; 1,6-Anhydro-N-acetyl-beta-muramate; UDP-2-acetamido-2,6-dideoxy-beta-L-arabino-hexos-4-ulose; UDP-4-amino-4,6-dideoxy-N-acetyl-beta-L-altrosamine; UDP-2,4-bis(acetamido)-2,4,6-trideoxy-beta-L-altropyranose; 2,4-Bis(acetamido)-2,4,6-trideoxy-beta-L-altropyranose; Pseudaminic acid; CMP-pseudaminic acid; UDP-N,N'-diacetylbacillosamine; UDP-2-acetamido-3-amino-2,3-dideoxy-alpha-D-glucuronate; UDP-2-acetamido-2-deoxy-alpha-D-ribo-hex-3-uluronate; N,N'-Diacetyllegionaminate; CMP-N,N'-diacetyllegionaminate; 2,4-Diacetamido-2,4,6-trideoxy-D-mannopyranose; GDP-4-amino-4,6-dideoxy-alpha-D-mannose; GDP-4-acetamido-4,6-dideoxy-alpha-D-mannose; 3-Deoxy-D-glycero-D-galacto-non-2-ulopyranosonate; N-Acetylmuramic acid alpha-1-phosphate; 3-Deoxy-D-glycero-D-galacto-non-2-ulopyranosonate 9-phosphate; CMP-3-deoxy-D-glycero-D-galacto-non-2-ulopyranosonate; alpha-D-Galactosamine 1-phosphate

This pathway is Amino sugar and nucleotide sugar metabolism - Methanosarcina mazei Go1.
KEGG pathway mma00520
Class: Metabolism > Carbohydrate metabolism

## Modules complete in this genome
  UDP-GlcNAc biosynthesis, prokaryotes, Fru-6P => UDP-GlcNAc (M00909)
  GDP-Man biosynthesis, Fru-6P => GDP-Man (M01000)

## Related pathways
  Glycolysis / Gluconeogenesis; Pentose and glucuronate interconversions; Fructose and mannose metabolism; Galactose metabolism; Starch and sucrose metabolism; Polyketide sugar unit biosynthesis; Acarbose and validamycin biosynthesis
